SRR9275340.asm1 (Gibbons-Lab/2021_microbiome_course_data), a genome-scale metabolic model of an organism or community that the file does not name: subsystems with one or two reactions
The model file names no subsystems; reactions are grouped by the subsystem or pathway that their identifiers have in BiGG, VMH, KEGG or MetaCyc, so a group may be only a fragment of its pathway.

Pantothenate and CoA biosynthesis
1. 2-dehydropantoate formaldehyde-lyase (3-methyl-2-oxobutanoate-forming), EC 2.1.2.11, 4.1.2.12
   2-Dehydropantoate <-> 3-Methyl-2-oxobutanoate + Formaldehyde  (cytosol)

Ubiquinone and other terpenoid-quinone biosynthesis
1. 2 succinyl 6 hydroxy 2 4 cyclohexadiene 1 carboxylate synthase, EC 2.2.1.9, 2.5.1.64, 4.1.1.71, 4.1.3.-, 4.2.99.20
   2-Oxoglutarate + H+ + Isochorismate <-> 2-Succinyl-6-hydroxy-2,4-cyclohexadiene-1-carboxylate + CO2 + Pyruvate  (cytosol)
2. R05611
   All-trans-Heptaprenyl diphosphate + Isopentenyl diphosphate -> All-trans-Octaprenyl diphosphate + Diphosphate  (cytosol)

Benzoate degradation
1. 3-oxoadipyl-CoA thiolase, EC 2.3.1.16, 2.3.1.174
   CoA + 3-Oxoadipyl-CoA -> Acetyl-CoA + Succinyl-CoA  (cytosol)
2. 4 carboxymuconolactone decarboxylase, EC 4.1.1.44
   4-Carboxymuconolactone + H+ -> 5-Oxo-4,5-dihydrofuran-2-acetate + CO2  (cytosol)
   Genes: k141_50_28

Aminosugars metabolism
1. Phosphoacetylglucosamine mutase, EC 5.4.2.3
   N-Acetyl-D-glucosamine 6-phosphate <-> N-Acetyl-D-glucosamine 1-phosphate  (cytosol)
   Genes: k141_100_5

Riboflavin metabolism
1. Acid phosphatase (FMN), EC 3.1.3.102, 3.1.3.2
   FMN C17H19N4O9P + H2O -> Phosphate + Riboflavin C17H20N4O6  (cytosol)
   Genes: k141_141_390 or k141_54_17
2. Diaminohydroxyphosphoribosylaminopyrimidine deaminase
   2 5 Diamino 6 hydroxy 4 5 phosphoribosylamino pyrimidine + H2O + H+ -> 5-Amino-6-(5'-phosphoribosylamino)uracil + Ammonium  (cytosol)
   Genes: k141_141_417

Selenoamino acid metabolism
1. O3-Acetyl-L-serine acetate-lyase (adding hydrogen sulfide), cytosol, EC 2.5.1.47
   O-Acetyl-L-serine + Selenide -> Acetate + Selenocysteine  (cytosol)
   Genes: k141_141_490
2. Selenocysteine lyase (nadph)
   NADPH + Selenocysteine -> L-Alanine + NADP+ + Selenide  (cytosol)
   Genes: k141_72_117

Lysine biosynthesis
1. E N-acetyl-L,L-diaminopimelate aminotransferase, EC 2.6.1.-
   L-Glutamate + N-Acetyl-L-2-amino-6-oxopimelate <-> 2-Oxoglutarate + N6-Acetyl-LL-2,6-diaminoheptanedioate  (cytosol)
   Genes: k141_153_44
2. N-acetyl-L,L-diaminopimelate deacetylase, EC 3.5.1.47
   H2O + N6-Acetyl-LL-2,6-diaminoheptanedioate <-> LL-2,6-Diaminoheptanedioate + Acetate  (cytosol)
   Genes: k141_54_16

Nucleotides
1. Adenylate kinase (d form)
   DAMP + DATP <-> 2 DADP  (cytosol)
   Genes: k141_141_342
2. ADPglucose diphosphatase, EC 3.6.1.13, 3.6.1.21, 3.6.1.9
   ADPglucose + H2O -> AMP + D-Glucose 1-phosphate + 2 H+  (cytosol)
   Genes: k141_72_150

Amino acid metabolism: Cysteine and Methionine metabolism
1. O-aceytlhomoserine thiol lyase
   O Acetyl L homoserine + Hydrogen sulfide -> Acetate + L-Homocysteine + H+  (cytosol)
   Genes: k141_141_420 or k141_141_602

IMP Biosynthesis
1. Phosphoribosylaminoimidazole carboxylase, EC 4.1.1.21
   5-amino-1-(5-phospho-D-ribosyl)imidazole + CO2 <-> 5-amino-1-(5-phospho-D-ribosyl)imidazole-4-carboxylate + H+  (cytosol)
   Genes: k141_141_518 or k141_141_519 or (k141_141_518 and k141_141_519)

Stickland Reaction
1. Branched-chain-amino-acid transaminase
   (S)-3-Methyl-2-oxopentanoate + L-Glutamate <-> 2-Oxoglutarate + L-Isoleucine  (cytosol)
   Genes: k141_141_78 or k141_72_84
2. D-alanine transaminase, EC 2.6.1.21
   2-Oxoglutarate + D-Alanine <-> D-Glutamate + Pyruvate  (cytosol)
   Genes: k141_49_21

Glycerolipid metabolism
1. Alcohol dehydrogenase  glycerol  NADP, EC 1.1.1.2, 1.1.1.21, 1.1.1.372, 1.1.1.72
   D-Glyceraldehyde + H+ + NADPH <-> Glycerol + NADP+  (cytosol)
   Genes: k141_105_18 or k141_141_319 or k141_141_402 or k141_161_24 or k141_50_1
2. Dihydroxyacetone kinase, EC 2.7.1.29
   ATP + Dihydroxyacetone -> ADP + Dihydroxyacetone phosphate + H+  (cytosol)
   Genes: k141_104_32

Other Amino Acid Metabolism
1. Amidase, EC 3.5.1.4
   Acetamide + H2O -> Acetate + Ammonium  (cytosol)
   Genes: k141_49_43
2. Choline dehydrogenase, EC 1.1.1.1
   Choline + NAD+ -> Betaine aldehyde + H+ + NADH  (cytosol)
   Genes: k141_141_319 or k141_141_402

Phenylalanine, tyrosine and tryptophan biosynthesis
1. Anthranilate synthase 2, EC 4.1.3.27
   Chorismate + Ammonium -> Anthranilate + H2O + H+ + Pyruvate  (cytosol)
   Genes: k141_141_46 or k141_72_39 or (k141_141_46 and k141_72_39)

Cofactor and Prosthetic Group Biosynthesis, Pantothenate and CoA Biosynthesis
1. ATP:pantetheine-4'-phosphate adenylyltransferase, EC 2.7.7.3
   ATP + H+ + Pantetheine 4'-phosphate -> Dephospho-CoA + Diphosphate  (cytosol)
   Genes: k141_141_227

Alanine, aspartate and glutamate metabolism
1. Aspartate 4-decarboxylase, EC 4.1.1.12
   L-Aspartate + H+ -> L-Alanine + CO2  (cytosol)
   Genes: k141_51_12

Cellulose Metabolism
1. Cellobiose phosphorylase, EC 2.4.1.20
   Cellobiose + Phosphate <-> D-Glucose 1-phosphate + D-Glucose  (cytosol)
   Genes: k141_141_442

Carbon metabolism
1. MNXR26399
   Carbon monoxide + 2 Oxidized ferredoxin + H2O <-> CO2 + 2 Reduced ferredoxin + 2 H+  (cytosol)

Heavy Metal Tolerance
1. Copper  Cu2  transport out via proton antiport  periplasm
   Copper [cytosol] + H+ [periplasm] + Potassium [periplasm] -> Copper [periplasm] + H+ [cytosol] + Potassium [cytosol]
   Genes: k141_161_75

One carbon pool by folate
1. Dihydrofolate reductase (NAD+), EC 1.5.1.3
   7,8-Dihydrofolate + H+ + NADH -> NAD+ + 5,6,7,8-Tetrahydrofolate  (cytosol)
   Genes: k141_141_388
2. Glycine cleavage complex, EC 2.1.2.10
   S Aminomethyldihydrolipoylprotein CH6NS2X + 5,6,7,8-Tetrahydrofolate -> Dihydrolipolprotein H2S2X + 5,10-Methylenetetrahydrofolate + Ammonium  (cytosol)
   Genes: k141_30_9

Alternate Carbon, Ascorbate and Aldarate Metabolism
1. 2 5 diketo D gluconate reductase
   2,5-diketo-D-gluconate + H+ + NADPH -> 2-Dehydro-D-gluconate + NADP+  (cytosol)
   Genes: k141_161_24

NAD Metabolism
1. Deamino-NAD+ nucleotidohydrolase, EC 3.6.1.22, 3.6.1.9
   Deamino-NAD+ + H2O -> AMP + 2 H+ + Nicotinate D-ribonucleotide  (cytosol)
   Genes: k141_30_11
2. Nicotinate-mononucleotide adenylyltransferase, EC 6.3.5.1
   ATP + Deamino-NAD+ + L-Glutamine + H2O -> AMP + L-Glutamate + H+ + NAD+ + Diphosphate  (cytosol)
   Genes: k141_54_15

Pyrimidine catabolism
1. Dihydrouracil dehydrogenase (NADP), EC 1.3.1.2
   5,6-dihydrouracil + NADP+ <-> H+ + NADPH + Uracil  (cytosol)
   Genes: k141_72_63 or (k141_141_65 and k141_72_63)

Methionine Salvage
1. Enolase-phosphatase E1, EC 3.1.3.77
   2,3-diketo-5-methylthio-1-phosphopentane + H2O -> 1,2-Dihydroxy-5-(methylthio)pent-1-en-3-one + Phosphate  (cytosol)

Fatty Acid Degradation
1. Fatty acid  CoA ligase  tetradecanoate
   ATP + CoA + Tetradecanoate (n-C14:0) -> AMP + Diphosphate + Tetradecanoyl-CoA (n-C14:0CoA)  (cytosol)
   Genes: k141_105_7 or k141_72_106 or k141_72_49 or k141_72_54
2. R hydroxy acyl CoA thioesterase  C40
   (R)-3-Hydroxybutyryl-CoA + H2O -> (R)-3-Hydroxybutanoate + CoA + H+  (cytosol)
   Genes: k141_141_413

Transport, solvent extrusion
1. Formaldehyde extrusion  pp
   Formaldehyde [cytosol] + H+ [periplasm] -> Formaldehyde [periplasm] + H+ [cytosol]
   Genes: k141_161_60

Methane metabolism
1. Formate dehydrogenase, EC 1.2.1.2
   Formate + NAD+ -> CO2 + NADH  (cytosol)
   Genes: k141_141_308

Cholesterol metabolism
1. Farnesyltranstransferase, EC 2.5.1.29
   Farnesyl diphosphate + Isopentenyl diphosphate -> Geranylgeranyl diphosphate + Diphosphate  (cytosol)
   Genes: k141_160_2 or k141_161_175

Energy Production and Conversion
1. Glyceraldehyde-3-phosphate dehydrogenase
   Glyceraldehyde 3-phosphate + NAD+ + Phosphate -> 3-Phospho-D-glyceroyl phosphate + NADH + H+  (cytosol)
   Genes: k141_161_111
2. D-ribulokinase (reversible)
   ATP + D-Ribulose -> ADP + D-Ribulose 5-phosphate + H+  (cytosol)

Lysine degradation
1. GCDH
   Glutaryl-CoA mitochondria <-> Crotonoyl-CoA + CO2 + H+  (cytosol)
2. OGDE1
   2 Oxoadipate + Lipoamide + H+ -> S-Glutaryldihydrolipoamide + CO2  (cytosol)

Glucan Metabolism
1. Glucan hydrolysis by beta-1,4- and beta-1,3 glucosidase
   Beta-1,3/1,4-glucan (Barley, n=4, Glc beta1->3,4 Glc) + 3 H2O -> 4 D-Glucose  (cytosol)
   Genes: k141_51_29 or k141_51_32
2. Glucan hydrolysis by beta-1,4- and beta-1,3 glucosidase
   Beta-1,3/1,4-glucan (Barley, n=6, Glc beta1->3,4 Glc) + 5 H2O -> 6 D-Glucose  (cytosol)
   Genes: k141_51_29 or k141_51_32

Putative Transporters
1. 4-aminobutyrate/glutamate antiport
   4-Aminobutanoate [cytosol] + L-Glutamate [extracellular space] <-> 4-Aminobutanoate [extracellular space] + L-Glutamate [cytosol]
   Genes: k141_100_3

Sulfite metabolism
1. 3-Mercaptopyruvate:Cyanide Sulfurtransferase
   Mercaptopyruvate + Sulfite -> Pyruvate + Thiosulfate  (cytosol)

Citrate cycle (TCA cycle)
1. Isocitrate dehydrogenase (NAD), EC 1.1.1.286, 1.1.1.41
   Isocitrate + NAD+ <-> 2-Oxoglutarate + CO2 + NADH  (cytosol)
   Genes: k141_30_6

Lipids
1. B-ketoacyl synthetase (n-C14:0), EC 2.3.1.41
   Acetyl-CoA + 17 H+ + 6 Malonyl CoA + 12 NADPH -> 6 CO2 + 7 CoA + 5 H2O + 12 NADP+ + Tetradecanoate (n-C14:0)  (cytosol)
   Genes: k141_153_57

Fatty acid elongation
1. B-ketoacyl synthetase (palmitate, n-C16:0), EC 2.3.1.41, 2.3.1.85
   Acetyl-CoA + 20 H+ + 7 Malonyl CoA + 14 NADPH -> 7 CO2 + 8 CoA + 6 H2O + Hexadecanoate (n-C16:0) + 14 NADP+  (cytosol)
   Genes: k141_153_57

L-alpha-aminoadipic acid (L-AAA) biosynthesis
1. R00457
   2-Oxoglutarate + L-Lysine <-> L 2 Aminoadipate 6 semialdehyde + L-Glutamate  (cytosol)

Laminarine Metabolism
1. Laminaribiase
   H2O + Laminaribiose -> 2 D-Glucose  (cytosol)
   Genes: k141_51_29 or k141_51_32

Terpenoid backbone biosynthesis
1. MECDPDH4E
   2-C-methyl-D-erythritol 2,4-cyclodiphosphate + Reduced ferredoxin + H+ <-> Oxidized ferredoxin + 1-hydroxy-2-methyl-2-(E)-butenyl 4-diphosphate + H2O  (cytosol)
   Genes: k141_160_5
2. 2C-methyl-D-erythritol 2,4 cyclodiphosphate dehydratase
   2-C-methyl-D-erythritol 2,4-cyclodiphosphate + NADPH -> 1-hydroxy-2-methyl-2-(E)-butenyl 4-diphosphate + H2O + NADP+  (cytosol)
   Genes: k141_160_5

Cysteine and methionine metabolism
1. METRR
   L-Methionine <-> D-Methionine  (cytosol)

Mannitol Metabolism
1. Mannitol dehydrogenase (fructose), EC 1.1.1.11, 1.1.1.67
   D-Mannitol + NAD+ -> D-Fructose + H+ + NADH  (cytosol)
   Genes: k141_141_315
2. Mannitol dehydrogenase, EC 1.1.1.255
   D-Mannitol + NAD+ <-> H+ + D-Mannose + NADH  (cytosol)
   Genes: k141_141_315

Cofactor biosynthesis: Folate biosynthesis
1. 5, 10 methylenetetrahydrofolate reductase NADPH, EC 1.5.1.20
   2 H+ + 5,10-Methylenetetrahydrofolate + NADPH -> 5-Methyltetrahydrofolate + NADP+  (cytosol)
   Genes: k141_72_70

Nicotinate and nicotinamide metabolism
1. NAPRTase (rev), EC 2.4.2.11
   H+ + Nicotinate + 5-Phospho-alpha-D-ribose 1-diphosphate <-> Nicotinate D-ribonucleotide + Diphosphate  (cytosol)
   Genes: k141_141_229
2. L-aspartate oxidase, EC 1.4.1.21
   L-Aspartate + NAD+ -> 2 H+ + Iminoaspartate + NADH  (cytosol)

beta-Alanine metabolism
1. Nalpha-(beta-alanyl)-L-histidine hydrolase IR
   L-Carnosine + H2O -> Beta-Alanine + L-Histidine  (cytosol)
   Genes: k141_153_66

Other
1. Ammomnium proton dissociation
   H+ + Ammonia <-> Ammonium  (cytosol)
   Genes: none (spontaneous)

NO3 transport
1. Nitrate transport, extracellular
   Nitrate [extracellular space] <-> Nitrate [cytosol]

Biomass and maintenance functions
1. Nucleoside-triphosphatase (ATP), EC 3.6.1.15, 3.6.1.3, 3.6.1.5, 3.6.1.8, 3.6.3.1, 3.6.3.10, 3.6.3.11, 3.6.3.12, 3.6.3.14, 3.6.3.15, 3.6.3.16, 3.6.3.17, 3.6.3.18, 3.6.3.19, 3.6.3.2, 3.6.3.20, 3.6.3.21, 3.6.3.22, 3.6.3.23, 3.6.3.24, 3.6.3.25, 3.6.3.26, 3.6.3.27, 3.6.3.28, 3.6.3.29, 3.6.3.3, 3.6.3.30, 3.6.3.31, 3.6.3.32, 3.6.3.33, 3.6.3.34, 3.6.3.35, 3.6.3.36, 3.6.3.37, 3.6.3.38, 3.6.3.39, 3.6.3.4, 3.6.3.40, 3.6.3.41, 3.6.3.42, 3.6.3.43, 3.6.3.44, 3.6.3.46, 3.6.3.47, 3.6.3.48, 3.6.3.49, 3.6.3.5, 3.6.3.50, 3.6.3.51, 3.6.3.52, 3.6.3.53, 3.6.3.54, 3.6.3.6, 3.6.3.7, 3.6.3.8, 3.6.3.9, 3.6.4.1, 3.6.4.10, 3.6.4.11, 3.6.4.12, 3.6.4.13, 3.6.4.2, 3.6.4.3, 3.6.4.4, 3.6.4.5, 3.6.4.6, 3.6.4.7, 3.6.4.8, 3.6.4.9
   ATP + H2O -> ADP + H+ + Phosphate  (cytosol)
   Genes: k141_116_29
2. ATP maintenance requirement, EC 3.6.1.15, 3.6.1.3, 3.6.1.5
   ATP + H2O -> ADP + H+ + Phosphate  (cytosol)

ORN transport
1. Ornithine transport via ABC system, EC 3.6.3.21
   ATP [cytosol] + H2O [cytosol] + Ornithine [extracellular space] -> ADP [cytosol] + H+ [cytosol] + Ornithine [cytosol] + Phosphate [cytosol]
   Genes: k141_141_508

Vitamin B6 metabolism
1. P52O
   2-Oxoglutarate + Pyridoxamine 5'-phosphate -> D-Glutamate + Pyridoxal 5'-phosphate  (cytosol)

Aromatic Acid Breakdown
1. Phenylacetic acid transport via outer membrane porin
   Phenylacetic acid [extracellular space] <-> Phenylacetic acid [periplasm]

TCA cycle
1. Pyruvate carboxylase, EC 6.4.1.1
   ATP + Bicarbonate + Pyruvate -> ADP + H+ + Oxaloacetate + Phosphate  (cytosol)
   Genes: k141_141_255
2. Pyruvate dehydrogenase (dihydrolipoamide dehydrogenase) reversible, EC 1.8.1.4
   Dihydrolipoamide + NAD+ -> H+ + Lipoamide + NADH  (cytosol)
   Genes: k141_153_64

Phenylalanine metabolism
1. Phenethylamine oxidase, EC 1.4.3.21, 1.4.3.22, 1.4.3.4, 1.4.3.6
   H2O + O2 + Phenethylamine -> Hydrogen peroxide + Ammonium + Phenylacetaldehyde  (cytosol)

Pyruvate metabolism/TCA Reactions
1. Phosphoenolpyruvate carboxylase
   Bicarbonate + Phosphoenolpyruvate -> Oxaloacetate + Phosphate  (cytosol)
   Genes: k141_141_33

Calvin cycle/Pentose phosphate pathway
1. Phosphoketolase (fructose-6-phosphate utilizing)
   D-Fructose 6-phosphate + Phosphate -> Acetyl phosphate + D-Erythrose 4-phosphate + H2O  (cytosol)
   Genes: k141_72_144

Propanoate metabolism
1. Propionyl-CoA carboxylase, EC 6.4.1.3
   ATP + Bicarbonate + Propanoyl-CoA -> ADP + H+ + (S)-Methylmalonyl-CoA + Phosphate  (cytosol)
   Genes: k141_141_256 or (k141_141_255 and k141_141_256)

Inorganic polyphosphates metabolism
1. Polyphosphate utilization  GDP dependent
   47 GDP + Polyphosphate 50 -> 47 GTP + Inorganic triphosphate  (cytosol)
   Genes: k141_141_132
2. Polyphosphate kinase  PolyP synthesis
   47 ATP + Inorganic triphosphate <-> 47 ADP + Polyphosphate 50  (cytosol)
   Genes: k141_141_132

CoA Biosynthesis
1. 4'-Phosphopantothenate:L-cysteine ligase, EC 6.3.2.5
   D-4'-Phosphopantothenate + ATP + L-Cysteine -> N-((R)-4-Phosphopantothenoyl)-L-cysteine + AMP + H+ + Diphosphate  (cytosol)
   Genes: k141_141_484

Translation
1. Pseudouridylate synthase
   Alpha-D-Ribose 5-phosphate + Uracil -> H2O + Pseudouridine 5 phosphate  (cytosol)
   Genes: k141_141_480 or k141_161_50

Raffinose Metabolism
1. Raffinose hydrolyzing enzyme, EC 3.2.1.26
   H2O + Raffinose -> D-Fructose + Melibiose  (cytosol)
   Genes: k141_161_16

Alternate Carbon source
1. Raffinose hydrolase, EC 3.2.1.26
   H2O + Raffinose -> D-Fructose + Melibiose  (periplasm)
   Genes: k141_161_16

Oxidoreduction of electron transfer metabolites
1. Succinyl-coA reductase (NADPH), EC 1.2.1.76
   H+ + NADPH + Succinyl-CoA <-> CoA + NADP+ + Succinic semialdehyde  (cytosol)
   Genes: k141_141_319

MAL transport
1. SUCMALt
   L-Malate [cytosol] + Succinate [extracellular space] <-> L-Malate [extracellular space] + Succinate [cytosol]

Sulfur Cysteine and methionine metabolism
1. Ferredoxin-sulfite reductase, EC 1.8.7.1
   6 Reduced ferredoxin + 8 H+ + Sulfite -> 6 Oxidized ferredoxin + 3 H2O + Hydrogen sulfide  (cytosol)

Thiamin Biosynthesis
1. THZSN
   L-Cysteine + 1-deoxy-D-xylulose + L-Tyrosine -> 4-Hydroxy-benzyl alcohol + 4-Methyl-5-(2-hydroxyethyl)-thiazole + CO2 + H2O + 2 H+ + Ammonium + Pyruvate  (cytosol)
   Genes: k141_141_94

Tryptophan metabolism
1. Tryptophan transaminase, EC 2.6.1.27
   2-Oxoglutarate + L-Tryptophan <-> L-Glutamate + Indolepyruvate  (cytosol)
   Genes: k141_141_193 or k141_141_246 or k141_50_53 or k141_51_12

Aminosugar metabolism
1. UDP-N-acetyl-D-glucosamine 2-epimerase (Hydrolysis), EC 3.2.1.183, 5.1.3.14, 5.1.3.7
   H2O + UDP-N-acetyl-D-glucosamine <-> N-Acetyl-D-mannosamine + H+ + UDP  (cytosol)
   Genes: k141_141_439
2. UDP-N-acetylglucosamine 4-epimerase, EC 5.1.3.2, 5.1.3.7
   UDP-N-acetyl-D-glucosamine <-> UDP-N-acetyl-D-galactosamine  (cytosol)
   Genes: k141_141_391

Peptidoglycan Metabolism
1. UDP-N-acetylglucosamine-N-acetylmuramyl-(pentapeptide)pyrophosphoryl-undecaprenol N-acetylglucosamine transferase, EC 2.4.1.227
   Undecaprenyl-diphospho-N-acetylmuramoyl-L-alanyl-gamma-D-glutamyl-L-lysyl-D-alanyl-D-alanine + UDP-N-acetyl-D-glucosamine -> H+ + Undecaprenyl-diphospho-N-acetylmuramoyl-(N-acetylglucosamine)-L-alanyl-gamma-D-glutamyl-L-lysyl-D-alanyl-D-alanine + UDP  (cytosol)
   Genes: k141_161_90

Channel-type facilitator
1. Cation Diffusion Facilitator (Cdf) Tcdb:2.A.4.2.3
   Zinc [extracellular space] -> Zinc [cytosol]
   Genes: k141_50_16

Coenzymes and prosthetic groups
1. 4 amino 5 hydroxymethyl 2 methylpyrimidine synthetase
   5-amino-1-(5-phospho-D-ribosyl)imidazole + H2O -> 4-Amino-5-hydroxymethyl-2-methylpyrimidine + Glycolaldehyde + 0.5 O2 + Phosphate  (cytosol)

ROS Detoxification
1. Catalase, EC 1.11.1.21, 1.11.1.6
   2 Hydrogen peroxide -> 2 H2O + O2  (cytosol)